R. opacus model A (LBLQMM/RhodococcusGSM): Glycolysis / Gluconeogenesis
Organism: an organism or community that the file does not name
23 reactions and 41 genes.
The model file names no subsystems; reactions are grouped by the subsystem or pathway that their identifiers have in BiGG, VMH, KEGG or MetaCyc, so a group may be only a fragment of its pathway.

1. Alcohol dehydrogenase (ethanol, NADP) (ALCD2y), EC 1.1.1.1, 1.1.1.184, 1.1.1.2
   Ethanol + Nicotinamide adenine dinucleotide phosphate ⇌ Acetaldehyde + H+ + Nicotinamide adenine dinucleotide phosphate - reduced  (cytosol)
   Genes: WP_005250050.1 or WP_025433158.1

2. Enolase (ENO), EC 4.2.1.11
   D-Glycerate 2-phosphate ⇌ H2O + Phosphoenolpyruvate  (cytosol)
   Genes: WP_005238851.1 or WP_080578231.1

3. Pyruvate kinase (PYK), EC 2.7.1.40
   ADP + H+ + Phosphoenolpyruvate → ATP + Pyruvate  (cytosol)
   Genes: WP_005247478.1

4. L-lactate dehydrogenase (LDH_L), EC 1.1.1.27
   L-Lactate + Nicotinamide adenine dinucleotide ⇌ H+ + Nicotinamide adenine dinucleotide - reduced + Pyruvate  (cytosol)
   Genes: WP_005239478.1

5. Pyruvate dehydrogenase (PDH), EC 1.2.1, 1.2.1.51, 1.2.4.1
   Coenzyme A + Nicotinamide adenine dinucleotide + Pyruvate → Acetyl-CoA + CO2 + Nicotinamide adenine dinucleotide - reduced  (cytosol)
   Genes: WP_005243581.1 or WP_005250026.1 or (WP_005243581.1 and WP_005244823.1) or (WP_005250026.1 and WP_037181377.1) or (WP_005252807.1 and WP_025432670.1) or (WP_005249853.1 and WP_005252807.1 and WP_025432670.1) or (WP_005250026.1 and WP_005251816.1 and WP_037181377.1)

6. Phosphoenolpyruvate synthase (PPS), EC 2.7.9.2
   ATP + H2O + Pyruvate → AMP + 2 H+ + Phosphoenolpyruvate + Phosphate  (cytosol)
   Genes: WP_005238880.1

7. Glycine-cleavage complex (GCCc), EC 1.8.1.4
   Nicotinamide adenine dinucleotide + Dihydrolipolprotein → H+ + Nicotinamide adenine dinucleotide - reduced + Lipoylprotein  (cytosol)
   Genes: WP_005244823.1 or (WP_005238509.1 and WP_005239925.1)

8. Hexokinase (D-glucose:ATP) (HEX1), EC 2.7.1.1, 2.7.1.2
   ATP + D-Glucose → ADP + D-Glucose 6-phosphate + H+  (cytosol)
   Genes: WP_005248548.1 or WP_005251402.1 or WP_025432958.1 or WP_025433212.1 or WP_037179861.1

9. Glucose-6-phosphate isomerase (PGI), EC 5.3.1.9
   D-Glucose 6-phosphate ⇌ D-Fructose 6-phosphate  (cytosol)
   Genes: WP_005238524.1

10. Fructose 6-phosphate aldolase (F6PA), EC 4.1.2
   D-Fructose 6-phosphate ⇌ Dihydroxyacetone + Glyceraldehyde 3-phosphate  (cytosol)

11. Fructose-bisphosphate aldolase (FBA), EC 4.1.2.13
   D-Fructose 1,6-bisphosphate ⇌ Dihydroxyacetone phosphate + Glyceraldehyde 3-phosphate  (cytosol)
   Genes: WP_005238434.1 or WP_025432019.1

12. Triose-phosphate isomerase (TPI), EC 5.3.1.1
   Dihydroxyacetone phosphate ⇌ Glyceraldehyde 3-phosphate  (cytosol)
   Genes: WP_005241787.1 or WP_005249339.1

13. Glyceraldehyde-3-phosphate dehydrogenase (GAPD), EC 1.2.1.12, 1.2.1.59
   Glyceraldehyde 3-phosphate + Nicotinamide adenine dinucleotide + Phosphate ⇌ 3-Phospho-D-glyceroyl phosphate + H+ + Nicotinamide adenine dinucleotide - reduced  (cytosol)
   Genes: WP_005241784.1 or WP_005249698.1

14. Phosphoglycerate kinase (PGK), EC 2.7.2.3
   3-Phospho-D-glycerate + ATP ⇌ 3-Phospho-D-glyceroyl phosphate + ADP  (cytosol)
   Genes: WP_005241786.1

15. Phosphofructokinase (PFK), EC 2.7.1.11
   ATP + D-Fructose 6-phosphate → ADP + D-Fructose 1,6-bisphosphate + H+  (cytosol)
   Genes: WP_005240365.1

16. Fructose-bisphosphatase (FBP), EC 3.1.3.11
   D-Fructose 1,6-bisphosphate + H2O → D-Fructose 6-phosphate + Phosphate  (cytosol)
   Genes: WP_005238998.1

17. PEPCK re (PEPCK_re), EC 4.1.1.32
   GTP + Oxaloacetate → CO2 + GDP + Phosphoenolpyruvate  (cytosol)
   Genes: WP_005243743.1

18. Phosphoglycerate mutase (PGM), EC 5.4.2.1, 5.4.2.11, 5.4.2.12
   D-Glycerate 2-phosphate ⇌ 3-Phospho-D-glycerate  (cytosol)
   Genes: WP_005243070.1 or WP_005248767.1 or WP_025431648.1 or WP_179443232.1

19. 1,4-alpha-glucan branching enzyme (glycogen -> bglycogen) (GLBRAN2), EC 2.4.1.18
   Glycogen → Branching glycogen  (cytosol)
   Genes: WP_005248330.1

20. Glycogen debranching enzyme (bglycogen -> glycogen) (GLDBRAN2), EC 2.4.1.18
   Branching glycogen → Glycogen  (cytosol)
   Genes: WP_025432864.1

21. Glycogen phosphorylase (GLCP)
   Glycogen + Phosphate → D-Glucose 1-phosphate  (cytosol)
   Genes: WP_005248330.1 or WP_025432976.1

22. Glucose-1-phosphate adenylyltransferase (GLGC), EC 2.7.7.27
   ATP + D-Glucose 1-phosphate + H+ → ADPglucose + Diphosphate  (cytosol)
   Genes: WP_005239253.1

23. Glycogen synthase (ADPGlc) (GLCS1), EC 2.4.1.21
   ADPglucose → ADP + Glycogen + H+  (cytosol)

Genes: WP_005250050.1, WP_025433158.1, WP_005238851.1, WP_080578231.1, WP_005238434.1, WP_025432019.1, WP_005238998.1, WP_005241784.1, WP_005249698.1, WP_005244823.1, WP_005238509.1, WP_005239925.1, WP_005248330.1, WP_025432976.1, WP_025432864.1, WP_005239253.1, WP_005248548.1, WP_005251402.1, WP_025432958.1, WP_025433212.1, WP_037179861.1, WP_005239478.1, WP_005243581.1, WP_005250026.1, WP_037181377.1, WP_005252807.1, WP_025432670.1, WP_005249853.1, WP_005251816.1, WP_005243743.1, WP_005240365.1, WP_005238524.1, WP_005241786.1, WP_005243070.1, WP_005248767.1, WP_025431648.1, WP_179443232.1, WP_005238880.1, WP_005247478.1, WP_005241787.1, WP_005249339.1